C_saccharolyticum (behzadk/ParaGEM): Lipids
Organism: an organism or community that the file does not name
5 reactions and 1 gene.
The model file names no subsystems; reactions are grouped by the subsystem or pathway that their identifiers have in BiGG, VMH, KEGG or MetaCyc, so a group may be only a fragment of its pathway.

reaction | equation | compartment | EC | gene rule | PMID
Acetyl CoA C acyltransferase  decanoyl CoA | Acetyl-CoA + Decanoyl CoA <-> 3-Oxododecanoyl-CoA + CoA | cytosol | 2.3.1.16 | - | -
Acetyl CoA C acyltransferase  dodecanoyl CoA | Acetyl-CoA + Dodecanoyl CoA n C120CoA <-> 3-Oxotetradecanoyl-CoA + CoA | cytosol | - | - | -
Acyl CoA dehydrogenase  decanoyl CoA | NAD+ + Decanoyl CoA <-> Trans-Dec-2-enoyl-CoA + H+ + NADH | cytosol | 1.1.1, 1.3.99.3 | ADL06444_1 | -
Acyl CoA dehydrogenase  dodecanoyl CoA | NAD+ + Dodecanoyl CoA n C120CoA <-> H+ + NADH + Trans Dodec 2 enoyl CoA | cytosol | - | ADL06444_1 | -
3 hydroxyacyl CoA dehydrogenase | NAD+ + 3-Hydroxy-2-methylpropanoate -> H+ + NADH + S Methylmalonate semialdehyde | cytosol | - | - | -